AGORA 1.03 Collinsella tanakaei YIT 12063: Lysine metabolism
Organism: Collinsella tanakaei YIT 12063
7 reactions and 4 genes.

- N2-Acetyl-L-aminoadipyl-delta-phosphate + NADPH → N2-Acetyl-L-aminoadipate semialdehyde + NADP+ + phosphate in the cytosol. Lysine biosynthesis AAA pathway 2/AcetylCoA to Lysine, encoded by g.27481.CDS.946.
- H2O + N6-Acetyl-LL-2,6-diaminoheptanedioate ⇌ LL-2,6-Diaminoheptanedioate + acetate in the cytosol. N-acetyl-L,L-diaminopimelate deacetylase (EC 3.5.1.47), encoded by g.27481.CDS.874 or g.27481.CDS.1656.
- LL-2,6-Diaminoheptanedioate + 2-Oxoglutarate ⇌ L-glutamate(1-) + H2O + H+ + 2,3,4,5-Tetrahydrodipicolinate in the cytosol. L,L-diaminopimelate aminotransferase, no gene assigned.
- 2,3-Dihydrodipicolinate + H+ + NADPH ⇌ NADP+ + 2,3,4,5-Tetrahydrodipicolinate in the cytosol. Dihydrodipicolinate reductase (NADPH), reversible, no gene assigned.
- LL-2,6-Diaminoheptanedioate ⇌ meso-2,6-Diaminoheptanedioate in the cytosol. diaminopimelate epimerase (EC 5.1.1.7), no gene assigned.
- meso-2,6-Diaminoheptanedioate + H+ → CO2 + L-lysinium(1+) in the cytosol. diaminopimelate decarboxylase (EC 4.1.1.20), encoded by g.27481.CDS.29.
- L-2-Amino-6-oxopimelate → H2O + H+ + 2,3,4,5-Tetrahydrodipicolinate in the cytosol. L-2-Amino-6-oxopimelate conversion to 2,3,4,5-Tetrahydrodipicolinate (spontaneous), encoded by unknown gene.